# Phosphatidylethanolamine Biosynthesis PE(20:5(7Z,9Z,11E,13E,17Z)-3OH(5,6,15)/16:0) (SMP0127525, PW129144)

Organism: Homo sapiens
Category: Metabolic

## Summary
Phosphatidylethanolamines (PE) are a class of phospholipids that incorporate a phosphoric acid headgroup into a diacylglycerol backbone. They are the second most abundant phospholipid in eukaryotic cell membranes, and contrary to phosphatidylcholine, it is concentrated with phosphatidylserine in the cell membrane's inner leaflet. In Homo sapiens, there exist two phosphatidylethanolamine biosynthesis pathways. In the visualization, all enzymes that are dark green in colour are membrane-localized. The first pathway synthesizes phosphatidylethanolamine from ethanolamine via the Kennedy pathway. First, the cytosol-localized enzyme choline/ethanolamine kinase catalyzes the conversion of choline into phosphocholine. Second, choline-phosphate cytidylyltransferase, localized to the endoplasmic reticulum membrane, catalyzes the conversion of phosphocholine to CDP-choline. Last, choline/ethanolaminephosphotransferase catalyzes phosphatidylcholine biosynthesis from CDP-choline. It requires either magnesium or manganese ions as cofactors. Phosphatidylethanolamine is also synthesized from phosphatidylserine at the mitochondrial inner membrane by phosphatidylserine decarboxylase. Phosphatidylserine, itself, is synthesized using a base-exchange reaction with phosphatidylcholine. This reaction is catalyzed by phosphatidylserine synthase which is located in the endoplasmic reticulum membrane.

## Reactions among these elements
1. Ethanolamine + Adenosine triphosphate => O-Phosphoethanolamine + Adenosine diphosphate + Hydrogen Ion; enzyme: Choline/ethanolamine kinase (CHKA)
2. Cytidine triphosphate + O-Phosphoethanolamine => Pyrophosphate + CDP-ethanolamine; enzyme: Ethanolamine-phosphate cytidylyltransferase (PCYT2)

## Proteins
Choline/ethanolamine kinase (CHKB, Q9Y259); Ethanolamine-phosphate cytidylyltransferase (PCYT2, Q99447); PhosphatidylSerine SYnthase; Choline/EthanolaminePhosphoTransferase

## Genes in the diagram
CHKA, PTDSS1, PISD, CEPT1

## Metabolites
Adenosine diphosphate; Adenosine triphosphate; Carbon dioxide; CDP-ethanolamine; Choline; Cytidine monophosphate; Cytidine triphosphate; Ethanolamine; Hydrogen Ion; L-Serine; O-Phosphoethanolamine; Phosphatidylcholine; Pyrophosphate

## References
PMID 22791820, PMID 10893425, PMID 19915674, PMID 1618328, PMID 16554811, PMID 15489334, PMID 9083101, PMID 14702039